Pyruvate metabolism in Paenibacillus massiliensis 2301065 = DSM 16942
Subsystem of 1122921.3 (emmamglass/ProbioticsAndWomensHealth), a genome-scale metabolic model of Paenibacillus massiliensis 2301065 = DSM 16942. It holds 14 reactions and 32 genes.
The model file names no subsystems; reactions are grouped by the subsystem or pathway that their identifiers have in BiGG, VMH, KEGG or MetaCyc, so a group may be only a fragment of its pathway.
Gene identifiers with a prefix, such as xbo:XBJ1_2174, appear to be sequence matches in KEGG and can belong to other species.

reaction | equation | compartment | EC | gene rule | PMID
rxn38132_c: (R)-S-Lactoylglutathione methylglyoxal-lyase (isomerizing) | (R)-S-Lactoylglutathione ⇌ GSH + 2-Oxopropanal | cytosol | 4.4.1.5 | xbo:XBJ1_2174 or eat:EAT1b_1578 or aswu:HUW51_13595 or pbv:AR543_09075 or bacq:DOE78_10625 or pxl:BS614_25705 or fki:FK004_06500 or bha:BH3220 or paej:H70737_29200 | -
rxn33079_c: Glyoxalase Ii | H2O + (R)-S-Lactoylglutathione ⇌ D-Lactate + GSH + H+ | cytosol | 3.1.2.6 | plen:EIM92_12925 or pyc:TQ32_06385 or rrd:RradSPS_1261 or pms:KNP414_05891 or ppm:PPSC2_21135 or lhg:JMUB5056_0681 or hhd:HBHAL_3515 | -
rxn30364_c: (R)-Lactate:ferricytochrome-c 2-oxidoreductase | 2 Cytochrome c3+ + D-Lactate ⇌ 2 Cytochrome c2+ + Pyruvate + 2 H+ | cytosol | 1.1.2.4 | hyb:Q5W_22240 | -
rxn37872_c: 'malic' enzyme | NAD + L-Malate ⇌ NADH + CO2 + Pyruvate | cytosol | 1.1.1.38, 1.1.1.39 | paih:ASL14_04555 or pbd:PBOR_26240 or pbv:AR543_14585 or pta:HPL003_03730 | -
rxn33266_c: ATP:pyruvate, water phosphotransferase | H2O + ATP + Pyruvate → AMP + Phosphate + Phosphoenolpyruvate + 3 H+ | cytosol | 2.7.9.2 | lmo:lmo0411 | -
rxn32421_c: Phosphoenolpyruvate Carboxylase | H2O + CO2 + Phosphoenolpyruvate ⇌ Phosphate + Oxaloacetate + H+ | cytosol | 4.1.1.31 | pkb:B4V02_03165 | -
rxn00935_c: (S)-Malate:(acceptor) oxidoreductase | FAD + L-Malate ⇌ Oxaloacetate + FADH2 | cytosol | 1.1.5.4 | pyg:AWM70_19765 | -
rxn01667_c: NTP:pyruvate O2-phosphotransferase | NTP + Pyruvate ⇌ NDP + Phosphoenolpyruvate + H+ | cytosol | 2.7.1.40 | pih:UB51_18810 or pkb:B4V02_17075 | -
rxn34258_c: Pyruvate Formate Lyase | CoA + Pyruvate ⇌ Acetyl-CoA + Formate | cytosol | 2.3.1.54 | ppy:PPE_02874 | -
rxn33484_c: Acetyl Adenylate:Coa Acetyltransferase | CoA + Acetyl adenylate ⇌ AMP + Acetyl-CoA + H+ | cytosol | 6.2.1.1 | pta:HPL003_24620 or pxl:BS614_17085 | -
rxn00677_c: Acetyl-CoA:propanoate CoA-transferase | Acetyl-CoA + Propionate ⇌ Acetate + Propionyl-CoA | cytosol | 2.8.3.1 | plen:EIM92_10495 | -
rxn32413_c: ATP:acetate adenylyltransferase | ATP + Acetate → Acetyl adenylate + PPi | cytosol | 6.2.1.1 | pta:HPL003_24620 or pxl:BS614_17085 | -
rxn02253_c: Pyruvate:Ubiquinone Oxidoreductase | Ferricytochrome b1 + H2O + Pyruvate ⇌ Ferrocytochrome b1 + CO2 + Acetate + 2 H+ | cytosol | 1.2.5.1 | pxl:BS614_20405 | -
rxn35452_c: L-Lactate Dehydrogenase (Ferricytochrome) | 2 Cytochrome c3+ + L-Lactate ⇌ Pyruvate + 2 H+ + 2 Cytochrome c2+ | cytosol | 1.1.2.3 | spiu:SPICUR_03650 | -

Genes: xbo:XBJ1_2174, eat:EAT1b_1578, aswu:HUW51_13595, pbv:AR543_09075, bacq:DOE78_10625, pxl:BS614_25705, fki:FK004_06500, bha:BH3220, paej:H70737_29200, paih:ASL14_04555, pbd:PBOR_26240, pbv:AR543_14585, pta:HPL003_03730, lmo:lmo0411, plen:EIM92_12925, pyc:TQ32_06385, rrd:RradSPS_1261, pms:KNP414_05891, ppm:PPSC2_21135, lhg:JMUB5056_0681, hhd:HBHAL_3515, ppy:PPE_02874, pta:HPL003_24620, pxl:BS614_17085, hyb:Q5W_22240, pxl:BS614_20405, plen:EIM92_10495, pkb:B4V02_03165, pyg:AWM70_19765, spiu:SPICUR_03650, pih:UB51_18810, pkb:B4V02_17075